Pentose phosphate pathway in an organism or community that the file does not name
Subsystem of SR_RA_Cellulose (itsamit/BovineGut), a genome-scale metabolic model of an organism or community that the file does not name. It holds 21 reactions and 28 genes.
The model file names no subsystems; reactions are grouped by the subsystem or pathway that their identifiers have in BiGG, VMH, KEGG or MetaCyc, so a group may be only a fragment of its pathway.

1. ATP:D-ribose 5-phosphotransferase, EC 2.7.1.15
   ATP + D-Ribose <-> ribose-5-phosphate + ADP + H+  (c0sr)
   Genes: fig|6666666.1104745.peg.818 or fig|6666666.1104745.peg.857 or fig|6666666.1104745.peg.2093

2. ATP D ribose 5 phosphate diphosphotransferase, EC 2.7.6.1
   ATP + ribose-5-phosphate <-> AMP + H+ + PRPP  (c0sr)
   Genes: fig|6666666.1104745.peg.892

3. Sedoheptulose 7 phosphate D glyceraldehyde 3 phosphate glycolaldehyde transferase, EC 2.2.1.1
   Glyceraldehyde3-phosphate + Sedoheptulose7-phosphate <-> ribose-5-phosphate + D-Xylulose5-phosphate  (c0sr)
   Genes: fig|6666666.1104745.peg.1234

4. D-Ribose 1,5-phosphomutase, EC 5.4.2.2, 5.4.2.7
   Ribose 1-phosphate <-> ribose-5-phosphate  (c0sr)
   Genes: fig|6666666.1104745.peg.2583

5. D-ribose-5-phosphate aldose-ketose-isomerase, EC 5.3.1.6
   ribose-5-phosphate <-> D-Ribulose5-phosphate  (c0sr)

6. D-Ribulose-5-phosphate 3-epimerase, EC 5.1.3.1
   D-Ribulose5-phosphate <-> D-Xylulose5-phosphate  (c0sr)
   Genes: fig|6666666.1104745.peg.2430 or fig|6666666.1104745.peg.190 or fig|6666666.1104745.peg.1726

7. ATP:2-dehydro-3-deoxy-D-gluconate 6-phosphotransferase, EC 2.7.1.178, 2.7.1.45
   ATP + 2-keto-3-deoxygluconate <-> ADP + H+ + 2-Keto-3-deoxy-6-phosphogluconate  (c0sr)
   Genes: fig|6666666.1104745.peg.2257

8. 2 dehydro 3 deoxy D gluconate 6 phosphate D glyceraldehyde 3 phosphate lyase, EC 4.1.2.-, 4.1.2.14
   2-Keto-3-deoxy-6-phosphogluconate <-> Pyruvate + Glyceraldehyde3-phosphate  (c0sr)
   Genes: (fig|6666666.1104745.peg.2252) and (fig|6666666.1104745.peg.2252)

9. 2 deoxy D ribose 5 phosphate acetaldehyde lyase D glyceraldehyde 3 phosphate forming, EC 4.1.2.4
   deoxyribose-5-phosphate <-> Acetaldehyde + Glyceraldehyde3-phosphate  (c0sr)
   Genes: fig|6666666.1104745.peg.2582 or fig|6666666.1104745.peg.860

10. ATP R glycerate 2 phosphotransferase, EC 2.7.1.-, 2.7.1.165, 2.7.1.31
   ATP + Glycerate <-> ADP + H+ + 2-Phospho-D-glycerate  (c0sr)
   Genes: fig|6666666.1104745.peg.1572

11. 2-Deoxy-D-ribose 1-phosphate 1,5-phosphomutase, EC 5.4.2.7
   deoxyribose-1-phosphate <-> deoxyribose-5-phosphate  (c0sr)
   Genes: fig|6666666.1104745.peg.2583

12. Deoxyribokinase, EC 2.7.1.15
   ADP + H+ + deoxyribose-5-phosphate <-> Thyminose + ATP  (c0sr)
   Genes: fig|6666666.1104745.peg.2093 or fig|6666666.1104745.peg.818 or fig|6666666.1104745.peg.857

13. ATP:D-Gluconate 6-phosphotransferase, EC 2.7.1.12
   ATP + GLCN <-> ADP + H+ + 6-Phospho-D-gluconate  (c0sr)
   Genes: fig|6666666.1104745.peg.2704 or fig|6666666.1104745.peg.2704

14. 6-Phospho-D-gluconate:NADP+ 2-oxidoreductase (decarboxylating), EC 1.1.1.351, 1.1.1.44
   NADP + 6-Phospho-D-gluconate -> NADPH + CO2 + D-Ribulose5-phosphate  (c0sr)
   Genes: fig|6666666.1104745.peg.2705

15. 2 dehydro 3 deoxy D gluconate 6 phosphate D glyceraldehyde 3 phosphate lyase, EC 4.1.2.-, 4.1.2.14
   2-Keto-3-deoxy-6-phosphogluconate <-> Pyruvate + Glyceraldehyde3-phosphate  (c0ra)
   Genes: (fig|6666666.1104744.peg.206 or fig|6666666.1104744.peg.2355) and (fig|6666666.1104744.peg.206 or fig|6666666.1104744.peg.2355)

16. sedoheptulose 7 phosphate D glyceraldehyde 3 phosphate glyceronetransferase, EC 2.2.1.2
   Glyceraldehyde3-phosphate + Sedoheptulose7-phosphate -> D-fructose-6-phosphate + D-Erythrose4-phosphate  (c0ra)
   Genes: fig|6666666.1104744.peg.1749 Closed in the default model.

17. Sedoheptulose 7 phosphate D glyceraldehyde 3 phosphate glycolaldehyde transferase, EC 2.2.1.1
   Glyceraldehyde3-phosphate + Sedoheptulose7-phosphate <-> ribose-5-phosphate + D-Xylulose5-phosphate  (c0ra)
   Genes: fig|6666666.1104744.peg.2145 or fig|6666666.1104744.peg.2146

18. ATP D ribose 5 phosphate diphosphotransferase, EC 2.7.6.1
   ATP + ribose-5-phosphate <-> AMP + H+ + PRPP  (c0ra)
   Genes: fig|6666666.1104744.peg.1936 or fig|6666666.1104744.peg.2849

19. D-Ribulose-5-phosphate 3-epimerase, EC 5.1.3.1
   D-Ribulose5-phosphate <-> D-Xylulose5-phosphate  (c0ra)
   Genes: fig|6666666.1104744.peg.3192 or fig|6666666.1104744.peg.436 or fig|6666666.1104744.peg.4167

20. ATP R glycerate 2 phosphotransferase, EC 2.7.1.-, 2.7.1.165, 2.7.1.31
   ATP + Glycerate <-> ADP + H+ + 2-Phospho-D-glycerate  (c0ra)
   Genes: fig|6666666.1104744.peg.3453

21. ATP:D-Gluconate 6-phosphotransferase, EC 2.7.1.12
   GLCN + ATP <-> 6-Phospho-D-gluconate + ADP + H+  (c0ra)
   Genes: fig|6666666.1104744.peg.1377 or fig|6666666.1104744.peg.1377